A KEGG organism pathway
Organism: Dechloromonas sp. TW-R-39-2 (Prokaryotes > Bacteria > Betaproteobacteria > Dechloromonas)
Derived from the reference map by orthology, which does not show that the pathway is active here.

[Genes]
  GBK02_10160: ribonuclease III [K03685; EC 3.1.26.3]
  GBK02_07160: oligoribonuclease [K13288; EC 3.1.-.-]

This pathway is Ribosome biogenesis in eukaryotes - Dechloromonas sp. TW-R-39-2.
KEGG pathway dech03008
Class: Genetic Information Processing > Translation
